One subsystem of bin1 (pavan-kumar-s/community_modelling), a genome-scale metabolic model of an organism or community that the file does not name: 30 reactions and 1 gene.

reaction | equation | compartment | EC | gene rule | PMID
Galactosylglycerol galactohydrolase | H2O + Galactosylglycerol → Glycerol + Galactose | cytosol | 3.2.1.22 | NODE_7_106440_107789 | -
3-O-alpha-D-Galactosyl-1D-myo-inositol galactohydrolase | H2O + Galactinol → Galactose + L-Inositol | cytosol | 3.2.1.22 | NODE_7_106440_107789 | -
Epimelibiose galactohydrolase | H2O + Epimelibiose → Galactose + D-Mannose | cytosol | 3.2.1.22 | NODE_7_106440_107789 | -
Melibiitol galactohydrolase | H2O + Melibiitol → Galactose + Sorbitol | cytosol | 3.2.1.22 | NODE_7_106440_107789 | -
a-galactosidase (stachyose) | H2O + Stachyose → Galactose + Melitose | cytosol | 3.2.1.22 | NODE_7_106440_107789 | -
Raffinose galactohydrolase | H2O + Melitose → Sucrose + Galactose | cytosol | 3.2.1.22 | NODE_7_106440_107789 | -
Raffinose galactohydrolase | H2O + Melitose → Sucrose + beta D-Galactose | cytosol | 3.2.1.22 | NODE_7_106440_107789 | -
Raffinose galactohydrolase | H2O + Melitose → Sucrose + alpha-D-Galactose | cytosol | 3.2.1.22 | NODE_7_106440_107789 | -
alpha-galactosidase, putative / melibiase, putative / alpha-D-galactoside galactohydrolase, putative | H2O + Digalactosylceramide ⇌ Galactose + Cerebroside | cytosol | 3.2.1.22 | NODE_7_106440_107789 | -
alpha-galactosidase, putative / melibiase, putative / alpha-D-galactoside galactohydrolase, putative | H2O + DGDG ⇌ Galactose + MGDG | cytosol | 3.2.1.22 | NODE_7_106440_107789 | -
rxn03838 | H2O + Manninotriose → Galactose + Melibiose | cytosol | 3.2.1.22 | NODE_7_106440_107789 | -
melibiose galactohydrolase | H2O + Melibiose → D-Glucose + Galactose | cytosol | 3.2.1.22 | NODE_7_106440_107789 | -
alpha-D-galactosidase | H2O + Melibiose → beta-D-Glucose + alpha-D-Galactose | cytosol | 3.2.1.22 | NODE_7_106440_107789 | -
melibiose galactohydrolase | H2O + Melibiose → ALPHA-D-GLUCOSE + alpha-D-Galactose | cytosol | 3.2.1.22 | NODE_7_106440_107789 | -
Digalactosylceramide galactohydrolase | H2O + Digalactosylceramide → Galactose + Cerebroside | cytosol | 3.2.1.22 | NODE_7_106440_107789 | -
Digalactosyl-diacylglycerol galactohydrolase | H2O + DGDG → Galactose + MGDG | cytosol | 3.2.1.22 | NODE_7_106440_107789 | -
Galactosylglycerol galactohydrolase | H2O + Galactosylglycerol → Glycerol + beta D-Galactose | cytosol | 3.2.1.22 | NODE_7_106440_107789 | -
Galactosylglycerol galactohydrolase | H2O + Galactosylglycerol → Glycerol + alpha-D-Galactose | cytosol | 3.2.1.22 | NODE_7_106440_107789 | -
1-alpha-D-Galactosyl-myo-inositol galactohydrolase | H2O + Galactinol → L-Inositol + beta D-Galactose | cytosol | 3.2.1.22 | NODE_7_106440_107789 | -
1-alpha-D-Galactosyl-myo-inositol galactohydrolase | H2O + Galactinol → L-Inositol + alpha-D-Galactose | cytosol | 3.2.1.22 | NODE_7_106440_107789 | -
Epimelibiose galactohydrolase | H2O + Epimelibiose → alpha-D-Galactose + ALPHA-D-MANNOSE | cytosol | 3.2.1.22 | NODE_7_106440_107789 | -
Melibiitol galactohydrolase | H2O + Melibiitol → Sorbitol + beta D-Galactose | cytosol | 3.2.1.22 | NODE_7_106440_107789 | -
Melibiitol galactohydrolase | H2O + Melibiitol → Sorbitol + alpha-D-Galactose | cytosol | 3.2.1.22 | NODE_7_106440_107789 | -
R03634 | H2O + Stachyose → Melitose + beta D-Galactose | cytosol | 3.2.1.22 | NODE_7_106440_107789 | -
R03634 | H2O + Stachyose → Melitose + alpha-D-Galactose | cytosol | 3.2.1.22 | NODE_7_106440_107789 | -
Digalactosylceramide galactohydrolase | H2O + Digalactosylceramide → beta D-Galactose + Cerebroside | cytosol | 3.2.1.22 | NODE_7_106440_107789 | -
Digalactosylceramide galactohydrolase | H2O + Digalactosylceramide → Cerebroside + alpha-D-Galactose | cytosol | 3.2.1.22 | NODE_7_106440_107789 | -
Digalactosyl-diacylglycerol galactohydrolase | H2O + 2,3-Di-O-acyl-1-O-(6-O-alpha-D-galactosyl-beta-D-galactosyl)-D- glycerol → beta D-Galactose + MGDG | cytosol | 3.2.1.22 | NODE_7_106440_107789 | -
Digalactosyl-diacylglycerol galactohydrolase | H2O + 2,3-Di-O-acyl-1-O-(6-O-alpha-D-galactosyl-beta-D-galactosyl)-D- glycerol → MGDG + alpha-D-Galactose | cytosol | 3.2.1.22 | NODE_7_106440_107789 | -
R05549 | H2O + Manninotriose → Melibiose + alpha-D-Galactose | cytosol | 3.2.1.22 | NODE_7_106440_107789 | -

Subsystem: melibiose degradation